One subsystem of SRR9220043.asm1 (Gibbons-Lab/2021_microbiome_course_data), a genome-scale metabolic model of an organism or community that the file does not name: 5 reactions and 4 genes.
The model file names no subsystems; reactions are grouped by the subsystem or pathway that their identifiers have in BiGG, VMH, KEGG or MetaCyc, so a group may be only a fragment of its pathway.

- ATP + Beta D-Galactose => ADP + D-Galactose 6-phosphate + H+ in the cytosol. A6PAG2, no gene assigned.
- ATP + Beta-D-fructose => ADP + D-Fructose 6-phosphate + H+ in the cytosol. ABFPT2, no gene assigned.
- D-Fructose 1-phosphate <=> Dihydroxyacetone phosphate + D-Glyceraldehyde in the cytosol. D Fructose 1 phosphate D glyceraldehyde 3 phosphate lyase (EC 4.1.2.13), encoded by k141_19_11.
- GTP + H+ + D-Mannose 1-phosphate => GDP-D-mannose + Diphosphate in the cytosol. Mannose 1 phosphate guanylyltransferase (EC 2.7.7.13), encoded by k141_14_47.
- Nicotinamide adenine dinucleotide + D-Sorbitol => D-Fructose + H+ + Nicotinamide adenine dinucleotide - reduced in the cytosol. D sorbitol dehydrogenase  D fructose producing (EC 1.1.1.14, 1.1.1.15), encoded by k141_12_13 or k141_21_259.

Subsystem: Fructose and mannose metabolism